Nitrogen metabolism in Clostridium acetobutylicum ATCC 824
Subsystem of Cacetobut_824 (ErlonMendes/Engenharia-Quimica-MATLAB), a genome-scale metabolic model of Clostridium acetobutylicum ATCC 824. It holds 3 reactions and 2 genes.

1. nitrite reductase (NADH) (NTRIRx)
   4 H+ + 3 NADH + Nitrite -> H2O + 3 NAD+ + Ammonium hydroxide  (cytoplasm)
   Genes: CAC2448

2. nitrite reductase (NADPH) (NTRIRy), EC 1.7.1.4
   4 H+ + 3 NADPH + Nitrite -> H2O + 3 NADP+ + Ammonium hydroxide  (cytoplasm)
   Genes: CAC2448

3. ferredoxin-nitrite reductase (NTRIRfdox)
   7 H+ + 6 ferredoxin (reduced) 2[4Fe-4S] + Nitrite -> 2 H2O + Ammonium + 6 ferredoxin (oxidized) 2[4Fe-4S]  (cytoplasm)
   Genes: CAC0094